One subsystem of miBC2022_Anaerotardibacter_muris_CLA_AA_M13-draft (thh32/MiMiC2), a genome-scale metabolic model of an organism or community that the file does not name: 3 reactions and 2 genes.

reaction | equation | compartment | EC | gene rule | PMID
3-Phospho-D-glycerate:NAD+ 2-oxidoreductase | NAD + 3-Phosphoglycerate <=> H+ + NADH + 3-Phosphonooxypyruvate | cytosol | 1.1.1.95 | NODE_3_length_236490_cov_50.923722_42602_44170 | -
3-Phosphoserine:2-oxoglutarate aminotransferase | 2-Oxoglutarate + phosphoserine <=> L-Glutamate + 3-Phosphonooxypyruvate | cytosol | 2.6.1.52 | NODE_1_length_475860_cov_74.251346_307821_308882 | -
O-Phospho-4-hydroxy-L-threonine:2-oxoglutarate aminotransferase | 2-Oxoglutarate + 4-(Phosphonooxy)-threonine <=> L-Glutamate + 2-Oxo-3-hydroxy-4-phosphobutanoate | cytosol | 2.6.1.52 | NODE_1_length_475860_cov_74.251346_307821_308882 | -

Subsystem: L-serine biosynthesis I